AGORA2 Salmonella enterica subsp enterica serovar Enteritidis str 33944: Lipopolysaccharide biosynthesis
Organism: Salmonella enterica subsp enterica serovar Enteritidis str 33944
30 reactions and 29 genes.

reaction | equation | compartment | EC | gene rule | PMID
3-deoxy-D-manno-octulosonic-acid 8-phosphate synthease, reversible | D-Arabinose 5-phosphate + Water + Phosphoenolpyruvate <-> 3-Deoxy-D-manno-octulosonate 8-phosphate + hydrogenphosphate | cytosol | 2.5.1.55 | SEEE3944_RS34170 | -
3-deoxy-manno-octulosonate-8-phosphatase | Water + 3-Deoxy-D-manno-octulosonate 8-phosphate -> 3-Deoxy-D-manno-2-octulosonate + hydrogenphosphate | cytosol | 3.1.3.45 | WP_000030032.1 or SEEE3944_RS29680 | -
3-deoxy-manno-octulosonate cytidylyltransferase | CTP + 3-Deoxy-D-manno-2-octulosonate -> CMP-3-deoxy-D-manno-octulosonate + Diphosphate | cytosol | 2.7.7.38 | SEEE3944_RS34015 or WP_000922422.1 | -
3-deoxy-D-manno-octulosonic acid transferase | CMP-3-deoxy-D-manno-octulosonate + KDO-lipid IV(A) <-> CMP + proton + KDO(2)-lipid IV(A) | cytosol | 2.4.99.13 | - | -
Endotoxin Synthesis (lauroyl transferase) | Dodecanoyl-ACP (n-C12:0ACP) + KDO(2)-lipid IV(A) -> acyl carrier protein + KDO(2)-lipid IV(A) with laurate | cytosol | 2.3.1.- | SEEE3944_RS42005 or SEEE3944_RS29990 or WP_000163977.1 | -
Endotoxin Synthesis (myristoyl transferase) | KDO(2)-lipid IV(A) with laurate + Myristoyl-ACP (n-C14:0ACP) -> acyl carrier protein + KDO(2)-lipid (A) | cytosol | 2.3.1.- | - | -
heptosyltransferase I (LPS core synthesis) | ADP-L-glycero-D-manno-heptose + KDO(2)-lipid (A) -> ADP + proton + heptosyl-kdo2-lipidA | cytosol | 2.4.1.- | SEEE3944_RS45895 | -
heptosyltransferase II (LPS core synthesis) | ADP-L-glycero-D-manno-heptose + heptosyl-kdo2-lipidA -> ADP + proton + heptosyl-heptosyl-kdo2-lipidA | cytosol | 2.4.1.- | SEEE3944_RS45890 | -
LPS heptose kinase I (LPS core synthesis) | ATP + heptosyl-heptosyl-kdo2-lipidA -> ADP + proton + phospho-heptosyl-heptosyl-kdo2-lipidA | cytosol | 2.7.1.166 | SEEE3944_RS45940 | -
heptosyltransferase III (LPS core synthesis) | ADP-L-glycero-D-manno-heptose + phospho-heptosyl-heptosyl-kdo2-lipidA -> ADP + proton + heptosyl-phospho-heptosyl-heptosyl-kdo2-lipidA | cytosol | 2.4.1.- | SEEE3944_RS45950 | -
LPS heptose kinase II (LPS core synthesis) | ATP + heptosyl-phospho-heptosyl-heptosyl-kdo2-lipidA -> ADP + proton + phospho-heptosyl-phospho-heptosyl-heptosyl-kdo2-lipidA | cytosol | 2.7.1.167 | SEEE3944_RS45915 | -
3-deoxy-D-manno-octulosonic acid transferase III (LPS core biosynthesis) | CMP-3-deoxy-D-manno-octulosonate + phospho-heptosyl-phospho-heptosyl-heptosyl-kdo2-lipidA -> CMP + proton + kdo-phospho-heptosyl-phospho-heptosyl-heptosyl-kdo2-lipidA | cytosol | 2.4.99.12 | SEEE3944_RS45910 | -
rhamnosyltransferase I (LPS core biosynthesis) | dTDP-L-rhamnose + kdo-phospho-heptosyl-phospho-heptosyl-heptosyl-kdo2-lipidA -> dTDP + proton + inner core oligosaccharide lipid A (E coli) | cytosol | 2.4.1.- | - | -
glucosyltransferase I (LPS core synthesis) | inner core oligosaccharide lipid A (E coli) + UDPglucose -> glucosyl-inner core oligosaccharide lipid A + proton + UDP | cytosol | 2.4.1.- | SEEE3944_RS45945 | -
galactosyltransferase I (LPS core synthesis) | glucosyl-inner core oligosaccharide lipid A + UDPglucose -> galactosyl-glucosyl-inner core oligosaccharide lipid A + proton + UDP | cytosol | 2.4.1.- | SEEE3944_RS45930 | -
glucosyltransferase II (LPS core synthesis) | galactosyl-glucosyl-inner core oligosaccharide lipid A + UDPglucose -> glucosyl-galactosyl-glucosyl-inner core oligosaccharide lipid A + proton + UDP | cytosol | 2.4.1.- | - | -
glucosyltransferase III (LPS core synthesis) | glucosyl-galactosyl-glucosyl-inner core oligosaccharide lipid A + UDPglucose -> glucosyl-glucosyl-galactosyl-glucosyl-inner core oligosaccharide lipid A + proton + UDP | cytosol | 2.4.1.- | - | -
heptosyltransferase IV (LPS core synthesis) | ADP-L-glycero-D-manno-heptose + glucosyl-glucosyl-galactosyl-glucosyl-inner core oligosaccharide lipid A -> ADP + core oligosaccharide lipid A + proton | cytosol | 2.4.1.56 | SEEE3944_RS45905 | -
3-deoxy-D-manno-octulosonic acid transferase | CMP-3-deoxy-D-manno-octulosonate + 2,3,23-Tetrakis(beta-hydroxymyristoyl)-D-glucosaminyl-1,6-beta-D-glucosamine 1,4-bisphosphate -> CMP + proton + KDO-lipid IV(A) | cytosol | 2.4.99.12 | - | -
sedoheptulose 7-phosphate isomerase (reversible) | Sedoheptulose 7-phosphate <-> D-Glycero-D-manno-heptose 7-phosphate | cytosol | 5.3.1.- | - | -
D-glycero-D-manno-heptose 7-phosphate kinase | ATP + D-Glycero-D-manno-heptose 7-phosphate -> ADP + D-Glycero-D-manno-heptose 1,7-bisphosphate + proton | cytosol | 2.7.1.167, 2.7.7.70 | - | -
D-glycero-D-manno-heptose 1,7-bisphosphate phosphatase | D-Glycero-D-manno-heptose 1,7-bisphosphate + Water -> D-Glycero-D-manno-heptose 1-phosphate + hydrogenphosphate | cytosol | 3.1.3.82, 3.1.3.83 | SEEE3944_RS33890 | -
D-glycero-D-manno-hepose 1-phosphate adenyltransferase | ATP + D-Glycero-D-manno-heptose 1-phosphate + proton -> ADP-D-glycero-D-manno-heptose + Diphosphate | cytosol | 2.7.1.167, 2.7.7.70 | - | -
ADP-D-glycero-D-manno-heptose epimerase | ADP-D-glycero-D-manno-heptose -> ADP-L-glycero-D-manno-heptose | cytosol | 5.1.3.20 | SEEE3944_RS45885 or WP_000525764.1 | -
dTDP-4-dehydrorhamnose reductase, reversible | dTDP-4-dehydro-6-deoxy-L-mannose(2-) + proton + Nicotinamide adenine dinucleotide phosphate - reduced <-> dTDP-L-rhamnose + Nicotinamide adenine dinucleotide phosphate | cytosol | 1.1.1.133 | SEEE3944_RS34470 or SEEE3944_RS34470 | -
UDP-3-O-acetylglucosamine deacetylase | Water + UDP-3-O-(3-hydroxytetradecanoyl)-N-acetylglucosamine -> Acetate + UDP-3-O-(3-hydroxytetradecanoyl)-D-glucosamine | cytosol | 3.5.1.108 | SEEE3944_RS37555 or WP_000595487.1 | -
UDP-3-O-(3-hydroxymyristoyl)glucosamine acyltransferase | (R)-3-Hydroxytetradecanoyl-[acyl-carrier protein] + UDP-3-O-(3-hydroxytetradecanoyl)-D-glucosamine -> acyl carrier protein + proton + UDP-2,3-bis(3-hydroxytetradecanoyl)glucosamine | cytosol | 2.3.1.191 | SEEE3944_RS33995 | -
Lipid A disaccaride synthase | 2,3-Bis(3-hydroxytetradecanoyl)-beta-D-glucosaminyl 1-phosphate + UDP-2,3-bis(3-hydroxytetradecanoyl)glucosamine -> proton + Lipid A Disaccharide + UDP | cytosol | 2.4.1.182 | WP_000741216.1 or SEEE3944_RS33980 | -
Tetraacyldisaccharide 4kinase | ATP + Lipid A Disaccharide -> ADP + proton + 2,3,23-Tetrakis(beta-hydroxymyristoyl)-D-glucosaminyl-1,6-beta-D-glucosamine 1,4-bisphosphate | cytosol | 2.7.1.130 | WP_000561676.1 or SEEE3944_RS44185 | -
UDP-sugar hydrolase | Water + UDP-2,3-bis(3-hydroxytetradecanoyl)glucosamine -> 2 proton + 2,3-Bis(3-hydroxytetradecanoyl)-beta-D-glucosaminyl 1-phosphate + UMP | cytosol | 3.6.1.45 | SEEE3944_RS41430 | -